One subsystem of AGORA2 Escherichia coli DEC8C, a genome-scale metabolic model of Escherichia coli DEC8C, version 2.01: 32 reactions and 50 genes.

- 2-Dehydro-3-deoxy-L-pentonate <=> glycolaldehyde + Pyruvate in the cytosol. 2-dehydro-3-deoxy-D-pentonate aldolase, encoded by WP_001198699.1.
- 2-Dehydro-3-deoxy-D-fuconate <=> (R)-lactaldehyde + Pyruvate in the cytosol. 2-Dehydro-3-deoxy-D-fuconate glycolaldehyde, encoded by WP_001198699.1.
- H+ + (R)-lactaldehyde + NADH <=> (R)-propane-1,2-diol + NAD+ in the cytosol. lacaldehyde reductase (R-propane-1,2-diol forming) (EC 1.1.1.77), encoded by WP_000013588.1 or ECDEC8C_RS21040 or WP_000009269.1. MetaNetX MNXR30684.
- H+ + (R)-lactaldehyde + NADPH <=> (R)-propane-1,2-diol + NADP+ in the cytosol. Lacaldehyde reductase (R-propane-1,2-diol forming), NADPH (EC 1.1.1.21), encoded by WP_001058807.1. MetaNetX MNXR15079.
- D-ribulose 5-phosphate(2-) <=> D-Arabinose 5-phosphate in the cytosol. arabinose-5-phosphate isomerase (EC 5.3.1.13), encoded by (ECDEC8C_RS23595 or ECDEC8C_RS21135) or ECDEC8C_RS21300. MetaNetX MNXR300.
- D-Arabinose + ATP <=> ADP + D-Arabinose 5-phosphate + H+ in the cytosol. ATP:D-arabinose 5-phosphotransferase, encoded by ECDEC8C_RS26365. MetaNetX MNXR8073.
- L-arabinitol + NAD+ <=> L-arabinose + H+ + NADH in the cytosol. L-Arabitol:NAD+ 1-oxidoreductase, encoded by WP_001058807.1.
- L-arabinitol + NADP+ <=> L-arabinose + H+ + NADPH in the cytosol. L-arabinitol:NADP oxidoreductase (EC 1.1.1.21), encoded by WP_001058807.1. MetaNetX MNXR757.
- L-arabinose <=> L-Ribulose in the cytosol. L-arabinose isomerase (EC 5.3.1.4), encoded by (WP_000151734.1 or ECDEC8C_RS00985) or (WP_001170683.1 or ECDEC8C_RS12805). MetaNetX MNXR5440.
- D-Altronate => 2-Dehydro-3-deoxy-D-gluconate + H2O in the cytosol. altronate hydrolase (EC 4.2.1.7), encoded by ECDEC8C_RS23045 or WP_001199376.1. MetaNetX MNXR686.
- 2-Dehydro-3-deoxy-D-gluconate + ATP => 2-Dehydro-3-deoxy-D-gluconate 6-phosphate + ADP + H+ in the cytosol. 2-dehydro-3-deoxygluconokinase (EC 2.7.1.178, 2.7.1.45), encoded by ECDEC8C_RS25325.
- 2-Dehydro-3-deoxy-D-gluconate + NAD+ <=> 2,5-Diketo-3-deoxy-D-gluconate + H+ + NADH in the cytosol. 2-deoxy-D-gluconate 3-dehydrogenase, encoded by WP_000603508.1 or ECDEC8C_RS21295.
- 2-Deoxy-D-gluconate + NAD+ <=> 3-Dehydro-2-deoxy-D-gluconate + H+ + NADH in the cytosol. 2-deoxy-D-gluconate 3-dehydrogenase, encoded by WP_000603508.1 or ECDEC8C_RS21295.
- D-ribose <=> D-ribulose in the cytosol. D ribose aldose ketose isomerase, encoded by ECDEC8C_RS10430. MetaNetX MNXR71594.
- L-Galactono-1,4-lactone + O2 <=> L-ascorbate + Hydrogen peroxide + H+ in the cytosol. L-Galactono-1,4-lactone:oxygen 3-oxidoreductase, encoded by WP_000853970.1.
- gamma-D-Galactonolactone + H2O <=> D-Galactonate + H+ in the cytosol. D-Galactono-1,4-lactone hydroxyacylhydrolase, encoded by WP_000635545.1.
- ATP + D-Galacturonate <=> ADP + D-Galacturonate 1-phosphate in the cytosol. ATP:D-galacturonate 1-phosphotransferase, encoded by WP_001295424.1.
- D-glucuronate <=> D-Fructuronate in the cytosol. glucuronate isomerase (D-glucuronate) (EC 5.3.1.12), encoded by (ECDEC8C_RS23050 or WP_000187442.1) or WP_000586499.1. MetaNetX MNXR2849.
- D-Mannonate + NAD+ <=> D-Fructuronate + H+ + NADH in the cytosol. Mannonate oxidoreductase (EC 1.1.1.57), encoded by (ECDEC8C_RS00155 or WP_000527750.1 or ECDEC8C_RS11950 or WP_000848223.1) or WP_000208217.1. MetaNetX MNXR3421.
- D-Galacturonate <=> D-Tagaturonate in the cytosol. glucuronate isomerase (D-galacturonate) (EC 5.3.1.12), encoded by (ECDEC8C_RS23050 or WP_000187442.1) or WP_000586499.1. MetaNetX MNXR84894.
- D-Altronate + NAD+ <=> H+ + NADH + D-Tagaturonate in the cytosol. tagaturonate reductase (EC 1.1.1.58), encoded by WP_000854640.1 or ECDEC8C_RS11795. MetaNetX MNXR4977.
- 3-keto-L-gulonate-6-phosphate + H+ => CO2 + L-Xylulose 5-phosphate in the cytosol. 3-keto-L-gulonate 6-phosphate decarboxylase (EC 4.1.1.85), encoded by ECDEC8C_RS29650. MetaNetX MNXR3177.
- L-Ribulose 5-phosphate <=> L-Xylulose 5-phosphate in the cytosol. L-ribulose-5-phosphate 3-epimerase (EC 5.1.3.22, 5.-.-.-), encoded by 868172.3.4864_38.peg or 868172.3.5868_37.peg. MetaNetX MNXR5347.
- D-Mannonate => 2-Dehydro-3-deoxy-D-gluconate + H2O in the cytosol. D-mannonate hydrolyase (EC 4.2.1.8), encoded by ECDEC8C_RS00150 or WP_000438591.1. MetaNetX MNXR3617.
- ATP + D-ribulose 5-phosphate(2-) <=> ADP + H+ + D-Ribulose 1,5-bisphosphate in the cytosol. ATP:D-ribulose-5-phosphate 1-phosphotransferase (EC 2.7.1.19), encoded by WP_001274680.1 or ECDEC8C_RS00585. MetaNetX MNXR8268.
- L-Ribulose 5-phosphate <=> D-xylulose 5-phosphate(2-) in the cytosol. L-ribulose-phosphate 4-epimerase (EC 5.1.3.4), encoded by WP_000888666.1 or ECDEC8C_RS00980. MetaNetX MNXR4588.
- ATP + L-xylulose <=> ADP + H+ + L-Xylulose 1-phosphate in the cytosol. Rhamnulokinase (EC 2.7.1.5), encoded by ECDEC8C_RS27570 or WP_000144123.1. MetaNetX MNXR73818.
- UDPglucose <=> H2O + UDP-4-dehydro-6-deoxy-D-glucose in the cytosol. UDP-glucose 4,6-hydro-lyase (UDP-4-dehydro-6-deoxy-D-glucose-forming), encoded by ECDEC8C_RS00150 or WP_000438591.1.
- H2O + 2 NAD+ + UDPglucose <=> 3 H+ + 2 NADH + UDP-D-glucuronate in the cytosol. UDPglucoseNAD+ oxidoreductase (EC 1.1.1.22), encoded by ECDEC8C_RS16340 or WP_000704787.1. MetaNetX MNXR70030.
- aldehydo-D-xylose <=> D-xylulose in the cytosol. xylose isomerase (EC 5.3.1.5), encoded by (WP_001149582.1 or ECDEC8C_RS25575) or (WP_000790012.1 or ECDEC8C_RS28320). MetaNetX MNXR93714.
- 3-dehydro-L-gulonate + NADP+ <=> (4R,5S)-4,5,6-trihydroxy-2,3-dioxohexanoate + H+ + NADPH in the cytosol. 3-Dehydro-L-gulonate:NAD+ 2-oxidoreductase (EC 1.1.1.130), encoded by ECDEC8C_RS25630 or ECDEC8C_RS25630. MetaNetX MNXR5409.
- (4R,5S)-4,5,6-trihydroxy-2,3-dioxohexanoate + H+ + NADH => 3-dehydro-L-gulonate + NAD+ in the cytosol. 2,3 dioxo-L-gulonate reductase (EC 1.1.1.-), encoded by ECDEC8C_RS25630 or ECDEC8C_RS25630. MetaNetX MNXR1722.

Subsystem: Pentose and glucuronate interconversions